Arginine and proline metabolism in an organism or community that the file does not name
Subsystem of R_torques (behzadk/ParaGEM), a genome-scale metabolic model of an organism or community that the file does not name. It holds 17 reactions and 14 genes.
The model file names no subsystems; reactions are grouped by the subsystem or pathway that their identifiers have in BiGG, VMH, KEGG or MetaCyc, so a group may be only a fragment of its pathway.

reaction | equation | compartment | EC | gene rule | PMID
Acetylornithine deacetylase | N2-Acetyl-L-ornithine + H2O -> Acetate + Ornithine | cytosol | 3.5.1.16 | - | -
Ornithine carbamoyltransferase | Carbamoyl phosphate + Ornithine <-> L-Citrulline + H+ + Phosphate | cytosol | 2.1.3.3 | EDK23620_1 | -
Argininosuccinate synthase | L-Aspartate + ATP + L-Citrulline -> AMP + N(omega)-(L-Arginino)succinate + H+ + Diphosphate | cytosol | 6.3.4.5 | EDK24917_1 or EDK25490_1 | -
Argininosuccinate lyase | N(omega)-(L-Arginino)succinate <-> L-Arginine + Fumarate | cytosol | 4.3.2.1 | EDK23989_1 | -
Arginine decarboxylase | L-Arginine + H+ -> Agmatine + CO2 | cytosol | 4.1.1.19 | EDK24346_1 | -
Ornithine Decarboxylase | H+ + Ornithine -> CO2 + Putrescine | cytosol | 4.1.1.17 | EDK24346_1 | -
Ornithine transaminase | 2-Oxoglutarate + Ornithine -> L-Glutamate + L-Glutamate 5-semialdehyde | cytosol | 2.6.1.13 | EDK25529_1 | -
L-glutamate 5-semialdehyde dehydratase (spontaneous) | L-Glutamate 5-semialdehyde -> 1-Pyrroline-5-carboxylate + H+ + H2O | cytosol | - | none (spontaneous) | -
Pyrroline-5-carboxylate reductase | 1-Pyrroline-5-carboxylate + 2 H+ + NADPH -> NADP+ + L-Proline | cytosol | 1.5.1.2 | EDK23206_1 | -
Pyrroline-5-carboxylate reductase(nadh) | 1-Pyrroline-5-carboxylate + 2 H+ + NADH -> NAD+ + L-Proline | cytosol | 1.5.99.8 | EDK23206_1 | -
N-acetylglutamate synthase | Acetyl-CoA + L-Glutamate -> N-Acetyl-L-glutamate + CoA + H+ | cytosol | 2.3.1.1 | EDK25527_1 | -
Acetylglutamate kinase | N-Acetyl-L-glutamate + ATP -> N-Acetyl-L-glutamyl 5-phosphate + ADP | cytosol | 2.7.2.8 | EDK25528_1 | -
N-acetyl-g-glutamyl-phosphate reductase | N-Acetyl-L-glutamate 5-semialdehyde + NADP+ + Phosphate <-> N-Acetyl-L-glutamyl 5-phosphate + H+ + NADPH | cytosol | 1.2.1.38 | EDK25516_1 | -
Acetylornithine transaminase | N2-Acetyl-L-ornithine + 2-Oxoglutarate <-> N-Acetyl-L-glutamate 5-semialdehyde + L-Glutamate | cytosol | 2.6.1.11 | EDK25529_1 | -
Glutamate 5-kinase | ATP + L-Glutamate -> ADP + L-Glutamate 5-phosphate | cytosol | 2.7.2.11 | EDK25466_1 | -
Glutamate-5-semialdehyde dehydrogenase | L-Glutamate 5-phosphate + H+ + NADPH -> L-Glutamate 5-semialdehyde + NADP+ + Phosphate | cytosol | 1.2.1.41 | EDK25507_1 | -
Carbamoyl-phosphate synthase (glutamine-hydrolysing) | 2 ATP + L-Glutamine + H2O + Bicarbonate -> 2 ADP + Carbamoyl phosphate + L-Glutamate + 2 H+ + Phosphate | cytosol | 6.3.5.5 | EDK25270_1 and EDK25271_1 | -

Genes: EDK25528_1, EDK25527_1, EDK25529_1, EDK25516_1, EDK24346_1, EDK23989_1, EDK24917_1, EDK25490_1, EDK25270_1, EDK25271_1, EDK25507_1, EDK25466_1, EDK23620_1, EDK23206_1